Alternate Carbon Metabolism in an organism or community that the file does not name
Subsystem of T_maritima_iLJ478 (ankueken/network_reduction_by_balanced_complexes), a genome-scale metabolic model of an organism or community that the file does not name. It holds 35 reactions.
The model file names no subsystems; reactions are grouped by the subsystem or pathway that their identifiers have in BiGG, VMH, KEGG or MetaCyc, so a group may be only a fragment of its pathway.

1. Alkaline phosphatase, EC 3.1.3, 3.1.3.1, 3.1.3.2
   Dihydroxyacetone phosphate + H2O => Dihydroxyacetone + Phosphate  (cytosol)

2. Glycerol dehydrogenase, EC 1.1.1.6
   Dihydroxyacetone + H+ + NADH => Glycerol + NAD+  (cytosol)

3. Glycerol dehydrogenase, EC 1.1.1.6
   Glycerol + NAD+ => Dihydroxyacetone + H+ + NADH  (cytosol)

4. Glycerol kinase, EC 2.7.1.30
   ATP C10H12N5O13P3 + Glycerol => Glycerol 3-phosphate + H+ + ADP C10H12N5O10P2  (cytosol)

5. Alcohol dehydrogenase (glycerol), EC 1.1.1.21, 1.1.1.72
   Glycerol + NAD+ => D-Glyceraldehyde + H+ + NADH  (cytosol)

6. Alcohol dehydrogenase (glycerol), EC 1.1.1.21, 1.1.1.72
   D-Glyceraldehyde + H+ + NADH => Glycerol + NAD+  (cytosol)

7. 2-dehydro-3-deoxygluconokinase, EC 2.7.1.178, 2.7.1.45
   2-Dehydro-3-deoxy-D-gluconate + ATP C10H12N5O13P3 => 2-Dehydro-3-deoxy-D-gluconate 6-phosphate + H+ + ADP C10H12N5O10P2  (cytosol)

8. 2-dehydro-3-deoxygluconokinase, EC 2.7.1.178, 2.7.1.45
   2-Dehydro-3-deoxy-D-gluconate 6-phosphate + H+ + ADP C10H12N5O10P2 => 2-Dehydro-3-deoxy-D-gluconate + ATP C10H12N5O13P3  (cytosol)

9. D-mannonate hydrolyase, EC 4.2.1.8
   2-Dehydro-3-deoxy-D-gluconate + H2O => D-Mannonate  (cytosol)

10. D-mannonate hydrolyase, EC 4.2.1.8
   D-Mannonate => 2-Dehydro-3-deoxy-D-gluconate + H2O  (cytosol)

11. Mannonate oxidoreductase, EC 1.1.1.57
   D-Mannonate + NAD+ => D-Fructuronate + H+ + NADH  (cytosol)

12. Glucuronate isomerase (D-glucuronate), EC 5.3.1.12
   D-Fructuronate => D-Glucuronate  (cytosol)

13. Glucuronate isomerase (D-glucuronate), EC 5.3.1.12
   D-Glucuronate => D-Fructuronate  (cytosol)

14. Mannonate oxidoreductase, EC 1.1.1.57
   D-Fructuronate + H+ + NADH => D-Mannonate + NAD+  (cytosol)

15. Deoxyribokinase, EC 2.7.1.15
   ATP C10H12N5O13P3 + Deoxyribose C5H10O4 => 2-Deoxy-D-ribose 5-phosphate + H+ + ADP C10H12N5O10P2  (cytosol)

16. Deoxyribokinase, EC 2.7.1.15
   2-Deoxy-D-ribose 5-phosphate + H+ + ADP C10H12N5O10P2 => ATP C10H12N5O13P3 + Deoxyribose C5H10O4  (cytosol)

17. Fructose-1-phosphate kinase, EC 2.7.1.56
   ATP C10H12N5O13P3 + D-Fructose 1-phosphate => H+ + ADP C10H12N5O10P2 + D-Fructose 1,6-bisphosphate  (cytosol)

18. Fructose-1-phosphate kinase, EC 2.7.1.56
   H+ + ADP C10H12N5O10P2 + D-Fructose 1,6-bisphosphate => ATP C10H12N5O13P3 + D-Fructose 1-phosphate  (cytosol)

19. Glucosamine-6-phosphate deaminase, EC 3.5.99.6
   D-Glucosamine 6-phosphate + H2O => D-Fructose 6-phosphate + Ammonium  (cytosol)

20. Glucosamine-6-phosphate deaminase, EC 3.5.99.6
   D-Fructose 6-phosphate + Ammonium => D-Glucosamine 6-phosphate + H2O  (cytosol)

21. Lactaldehyde dehydrogenase, EC 1.2.1.22
   H2O + L-Lactaldehyde + NAD+ => 2 H+ + L-Lactate + NADH  (cytosol)

22. Lactaldehyde dehydrogenase, EC 1.2.1.22
   2 H+ + L-Lactate + NADH => H2O + L-Lactaldehyde + NAD+  (cytosol)

23. Hexokinase (D-fructose:ATP), EC 2.7.1.1, 2.7.1.4
   ATP C10H12N5O13P3 + D-Fructose => H+ + D-Fructose 6-phosphate + ADP C10H12N5O10P2  (cytosol)

24. Hydroxypyruvate reductase (NADH), EC 1.1.1.26, 1.1.1.29, 1.1.1.81
   H+ + Hydroxypyruvate + NADH => (R)-Glycerate + NAD+  (cytosol)

25. Hydroxypyruvate reductase (NADH), EC 1.1.1.26, 1.1.1.29, 1.1.1.81
   (R)-Glycerate + NAD+ => H+ + Hydroxypyruvate + NADH  (cytosol)

26. Phosphoglucomutase, EC 5.4.2.2, 5.4.2.5, 5.4.2.8
   D-Glucose 1-phosphate => D-Glucose 6-phosphate  (cytosol)

27. Phosphoglucomutase, EC 5.4.2.2, 5.4.2.5, 5.4.2.8
   D-Glucose 6-phosphate => D-Glucose 1-phosphate  (cytosol)

28. Ribokinase, EC 2.7.1.15
   ATP C10H12N5O13P3 + D-Ribose => H+ + ADP C10H12N5O10P2 + Alpha-D-Ribose 5-phosphate  (cytosol)

29. Ribokinase, EC 2.7.1.15
   H+ + ADP C10H12N5O10P2 + Alpha-D-Ribose 5-phosphate => ATP C10H12N5O13P3 + D-Ribose  (cytosol)

30. Phosphopentomutase, EC 5.4.2, 5.4.2.2, 5.4.2.7
   Alpha-D-Ribose 5-phosphate => Alpha-D-Ribose 1-phosphate  (cytosol)

31. Phosphopentomutase, EC 5.4.2, 5.4.2.2, 5.4.2.7
   Alpha-D-Ribose 1-phosphate => Alpha-D-Ribose 5-phosphate  (cytosol)

32. L-ribulokinase (L-ribulose), EC 2.7.1.16
   ATP C10H12N5O13P3 + L-Ribulose => H+ + ADP C10H12N5O10P2 + L-Ribulose 5-phosphate  (cytosol)

33. L-ribulokinase (L-ribulose), EC 2.7.1.16
   H+ + ADP C10H12N5O10P2 + L-Ribulose 5-phosphate => ATP C10H12N5O13P3 + L-Ribulose  (cytosol)

34. Xylose isomerase, EC 5.3.1.5
   D-Glucose => D-Fructose  (cytosol)

35. Xylose isomerase, EC 5.3.1.5
   D-Fructose => D-Glucose  (cytosol)